ModelinRefCondition_mlthf_c (bgoli/cbmpy-dev): Glyoxylate and dicarboxylate metabolism
Organism: an organism or community that the file does not name
5 reactions.
The model file names no subsystems; reactions are grouped by the subsystem or pathway that their identifiers have in BiGG, VMH, KEGG or MetaCyc, so a group may be only a fragment of its pathway.

reaction | equation | compartment | EC | gene rule | PMID
2-dehydro-3-deoxy-phosphogluconate aldolase | 4-Hydroxy-2-oxoglutarate ⇌ Pyruvate + Glyoxylate | cytosol | 4.1.3.16, 4.1.3.42 | - | -
serine-glyoxilate aminotransferase | Glyoxylate + L-Serine ⇌ Glycine + Hydroxypyruvate | cytosol | 2.6.1.45 | - | -
glyoxylate dehydrogenase | O2 + H2O + Glyoxylate ⇌ H+ + Hydrogen peroxide + Oxalate | cytosol | 1.2.3.5 | - | -
Glycolate oxidase | O2 + Glycolate → Hydrogen peroxide + Glyoxylate | cytosol | 1.1.3.15 | - | -
Formate Dehydrogenase (ferrocytochrome c6) (periplasm) | 2 Ferricytochrome c6 [periplasm] + Formate [cytosol] → H+ [cytosol] + CO2 [cytosol] + 2 Ferrocytochrome c6 [periplasm] | several | - | - | -